AGORA2 Enterococcus faecalis TX0855: O-glycan degradation
Organism: Enterococcus faecalis TX0855
5 reactions and 6 genes.

1. GD1b synthase
   CMP-N-acetyl-beta-neuraminate(2-) + ganglioside GM1 <-> CMP + GD1b + H+  (cytosol)
   Genes: HMPREF9514_RS07200

2. GD2 synthase
   N-Acetyl-D-galactosaminyl-1,4-beta-N-acetylneuraminyl-2,3-alpha-D- galactosyl-1,4-beta-D-glucosylceramide + CMP-N-acetyl-beta-neuraminate(2-) <-> CMP + GD2 + H+  (cytosol)
   Genes: HMPREF9514_RS07200

3. GQ1 synthase
   CMP-N-acetyl-beta-neuraminate(2-) + GT1a <-> CMP + GQ1 + H+  (cytosol)
   Genes: HMPREF9514_RS07200

4. GT1b synthase
   CMP-N-acetyl-beta-neuraminate(2-) + N-acetylneuraminosyl-D-galactosyl-N-acetyl-D-galactosaminyl-(N-acetylneuraminosyl)-D-galactosyl-D-glucosylceramide dianion <-> CMP + GT1b + H+  (cytosol)
   Genes: HMPREF9514_RS07200

5. Sialidase, Cytosol (Neu2)
   GT1b + H2O -> N-acetylneuraminate + GD1b  (cytosol)
   Genes: HMPREF9514_RS14390 or HMPREF9514_RS12965 or WP_002388949.1 or HMPREF9514_RS14365 or HMPREF9514_RS07395

Genes: HMPREF9514_RS07200, HMPREF9514_RS14390, HMPREF9514_RS12965, WP_002388949.1, HMPREF9514_RS14365, HMPREF9514_RS07395